De Novo Triacylglycerol Biosynthesis TG(8:0/i-16:0/i-17:0) (SMP0106625, PW107666)

Organism: Rattus norvegicus
Category: Metabolic

Description:
A triglyceride (TG, triacylglycerol, TAG, or triacylglyceride) is an ester derived from glycerol and three fatty acids. Triglycerides are the main constituents of body fat in humans and other animals, as well as vegetable fat. They are also present in the blood to enable the bidirectional transference of adipose fat and blood glucose from the liver, and are a major component of human skin oils (Wikipedia). De novo biosynthesis of triglycerides is also known as the phosphatidic acid pathway, and it is mainly associated with the liver and adipose tissue. All membrane-localized enzymes are coloured dark green in the image. First, dihydroxyacetone phosphate (or glycerone phosphate) from glycolysis is used by the cytosolic enzyme glycerol-3-phosphate dehydrogenase [NAD(+)] to synthesize sn-glycerol 3-phosphate. Second, the mitochondrial outer membrane enzyme glycerol-3-phosphate acyltransferase esterifies an acyl-group to the sn-1 position of sn-glycerol 3-phosphate to form 1-acyl-sn-glycerol 3-phosphate (lysophosphatidic acid or LPA). The next three steps are localized to the endoplasmic reticulum membrane. The enzyme 1-acyl-sn-glycerol-3-phosphate acyltransferase converts LPA into phosphatidic acid (1,2-diacyl-sn-glycerol 3-phosphate) by esterifying an acyl-group to the sn-2 position of the glycerol backbone. Next, magnesium-dependent phosphatidate phosphatase catalyzes the conversion of phosphatidic acid into diacylglycerol. Last, the enzyme diacylglycerol O-acyltransferase synthesizes triacylglycerol from diacylglycerol and a fatty acyl-CoA.

Reactions and transport:
1. NADH + Dihydroxyacetone phosphate + Hydrogen Ion => NAD + Glycerol 3-phosphate; catalysed by Glycerol-3-phosphate dehydrogenase [NAD(+)], cytoplasmic (Gpd1l)
2. Octanoyl-CoA + Glycerol 3-phosphate => Coenzyme A + LPA(8:0/0:0); catalysed by Glycerol-3-phosphate acyltransferase 2, mitochondrial (Gpat2)
3. Transport: LPA(8:0/0:0) [Mitochondrial Outer Membrane] => LPA(8:0/0:0) [Endoplasmic Reticulum Membrane]
4. LPA(8:0/0:0) + Isohexadecanoyl-CoA => Coenzyme A + PA(8:0/i-16:0); catalysed by 1-acylglycerol-3-phosphate O-acyltransferase 1
5. Water + PA(8:0/i-16:0) => DG(8:0/i-16:0/0:0) + Phosphate; catalysed by Lipin 2
6. DG(8:0/i-16:0/0:0) + Isoheptadecanoyl-CoA => Coenzyme A + TG(8:0/i-16:0/i-17:0); catalysed by Diacylglycerol O-acyltransferase (Dgat1)

Linked pathways:
Glycolysis via Dihydroxyacetone phosphate

Proteins:
Glycerol-3-phosphate dehydrogenase [NAD(+)] (Gpd1l, D3ZAP9); Glycerol-3-phosphate acyltransferase 2, mitochondrial (Gpat2, D3ZI76); 1-acylglycerol-3-phosphate O-acyltransferase 1; Lipin 2; Diacylglycerol O-acyltransferase 1 (Dgat1, Q9ERM3)

Metabolites:
Coenzyme A; DG(8:0/i-16:0/0:0); Dihydroxyacetone phosphate; Glycerol 3-phosphate; Hydrogen Ion; Isoheptadecanoyl-CoA; Isohexadecanoyl-CoA; LPA(8:0/0:0); NAD; NADH; Octanoyl-CoA; PA(8:0/i-16:0); Phosphate; TG(8:0/i-16:0/i-17:0); Water